Xylan Metabolism in an organism or community that the file does not name
Subsystem of SRR9274669.asm1 (Gibbons-Lab/2021_microbiome_course_data), a genome-scale metabolic model of an organism or community that the file does not name. It holds 5 reactions and 4 genes.
The model file names no subsystems; reactions are grouped by the subsystem or pathway that their identifiers have in BiGG, VMH, KEGG or MetaCyc, so a group may be only a fragment of its pathway.

1. Alpha-glucuronidase, de-branching xylan
   H2O + Xylan (4 backbone units, 1 glcur side chain) ⇌ D-Glucuronate + Xylotetraose  (cytosol)
   Genes: k141_239_14

2. Exo-xylosidase
   3 H2O + Xylotetraose ⇌ 4 D-Xylose  (cytosol)
   Genes: k141_121_31 or k141_261_8

3. Exo-xylosidase
   2 H2O + Xylotriose ⇌ 3 D-Xylose  (cytosol)
   Genes: k141_121_31 or k141_261_8

4. Exo-xylosidase
   H2O + Xylobiose ⇌ 2 D-Xylose  (cytosol)
   Genes: k141_121_31 or k141_261_8

5. Xylanase (endo-acting) (extracellular)
   H2O + Xylan (8 backbone units, 2 glcur side chain) → 2 Xylan (4 backbone units, 1 glcur side chain)  (extracellular space)
   Genes: k141_86_9